Nucleotide Salvage Pathway in Lactobacillus kalixensis DSM 16043
Subsystem of Lactobacillus kalixensis DSM 16043 (Bhagyasri20/ScRNA_seq), a genome-scale metabolic model of Lactobacillus kalixensis DSM 16043. It holds 39 reactions and 25 genes.
The model file names no subsystems; reactions are grouped by the subsystem or pathway that their identifiers have in BiGG, VMH, KEGG or MetaCyc, so a group may be only a fragment of its pathway.

- Adenosine + H+ + H2O -> Inosine + Ammonium in the cytosol. Adenosine Deaminase (EC 3.5.4.4), encoded by FC46_RS03260.
- H2O + Inosine -> Hypoxanthine + D-ribose in the cytosol. Inosine hydrolase (EC 3.2.2.1, 3.2.2.2, 3.2.2.8), encoded by FC46_RS02255 or FC46_RS00775.
- Hypoxanthine + 5-Phospho-alpha-D-ribose 1-diphosphate -> IMP + Diphosphate in the cytosol. Hypoxanthine Phosphoribosyltransferase (Hypoxanthine) (EC 2.4.2.8), encoded by FC46_RS02205 or FC46_RS00380.
- ATP-energy -> 3,5-cyclic AMP(1-) + Diphosphate in the cytosol. Adenylate Cyclase (EC 4.6.1.1), encoded by FC46_RS00590 or FC46_RS00590.
- ATP-energy + Cytidine -> ADP + CMP + H+ in the cytosol. ATPcytidine 5-Phosphotransferase (EC 2.7.1.213, 2.7.1.48), encoded by FC46_RS02310.
- 2-deoxyadenosine + H+ + H2O -> Deoxyinosine + Ammonium in the cytosol. Deoxyadenosine Deaminase (EC 3.5.4.4), encoded by FC46_RS03260.
- ATP-energy + Deoxyuridine -> ADP + DUMP + H+ in the cytosol. Deoxyuridine Kinase (ATP:Deoxyuridine) (EC 2.7.1.145, 2.7.1.21), encoded by FC46_RS01205.
- DUMP + 5,10-Methylenetetrahydrofolate -> 7,8-Dihydrofolate + DTMP in the cytosol. Thymidylate Synthase (EC 2.1.1.45), encoded by FC46_RS06805.
- ATP-energy + DTMP -> ADP + DTDP in the cytosol. DTMP Kinase (EC 2.7.4.12, 2.7.4.13, 2.7.4.9), encoded by FC46_RS01705.
- ATP-energy + DTDP <-> ADP + DTTP in the cytosol. Nucleoside-Diphosphate Kinase (ATP:dTDP) (EC 2.7.4.6), no gene assigned.
- ATP-energy + Uridine -> ADP + H+ + UMP in the cytosol. Uridine Kinase (ATP:Uridine) (EC 2.7.1.213, 2.7.1.48), encoded by FC46_RS02310.
- ATP-energy + UMP <-> ADP + UDP in the cytosol. UMP Kinase (EC 2.7.4.14, 2.7.4.22, 2.7.4.4), no gene assigned.
- H2O + Xanthosine -> D-ribose + Xanthine + H+ in the cytosol. Xanthosine hydrolase (EC 3.2.2.1), encoded by FC46_RS00775 or FC46_RS02255.
- 5-Phospho-alpha-D-ribose 1-diphosphate + Xanthine + H+ -> Diphosphate + Xanthosine 5-phosphate in the cytosol. Xanthine phosphoribosyltransferase (EC 2.4.2.22, 2.4.2.8), encoded by (FC46_RS00380 or FC46_RS02205) or FC46_RS04805.
- AMP + ATP-energy <-> 2 ADP in the cytosol. Adenylate Kinase (EC 2.7.4.3), encoded by FC46_RS01415.
- Adenine + 5-Phospho-alpha-D-ribose 1-diphosphate -> AMP + Diphosphate in the cytosol. Adenine Phosphoribosyltransferase (EC 2.4.2.7, 2.4.2.8), encoded by FC46_RS03420.
- ATP-energy + DGMP <-> ADP + DGDP in the cytosol. Deoxyguanylate Kinase (dGMP:ATP) (EC 2.7.4.12, 2.7.4.13, 2.7.4.8), encoded by FC46_RS02630 or FC46_RS06370.
- Guanine + 5-Phospho-alpha-D-ribose 1-diphosphate -> GMP + Diphosphate in the cytosol. Guanine Phosphoribosyltransferase (EC 2.4.2.22, 2.4.2.7, 2.4.2.8), encoded by FC46_RS00380 or FC46_RS02205.
- ATP-energy + GMP <-> ADP + GDP in the cytosol. Guanylate Kinase (GMP:ATP) (EC 2.7.4.8), encoded by FC46_RS06370 or FC46_RS02630.
- ATP-energy + GDP <-> ADP + GTP in the cytosol. Nucleoside-Diphosphate Kinase (ATP:GDP) (EC 2.7.4.6), no gene assigned.
- ATP-energy + UDP <-> ADP + UTP in the cytosol. Nucleoside-Diphosphate Kinase (ATP:UDP) (EC 2.7.4.6), no gene assigned.
- Reduced thioredoxin + UTP -> DUTP + H2O + Oxidized thioredoxin in the cytosol. Ribonucleoside-triphosphate reductase (UTP) (EC 1.17.4.2), encoded by FC46_RS05515.
- DUTP + H2O -> DUMP + H+ + Diphosphate in the cytosol. DUTP Diphosphatase (EC 3.6.1.-, 3.6.1.23, 3.6.1.9), encoded by FC46_RS01550.
- ATP-energy + H+ + Nicotinate-D-ribonucleotide -> Deamino-NAD+ + Diphosphate in the cytosol. Nicotinate-Nucleotide Adenylyltransferase (EC 2.7.7.1, 2.7.7.18), encoded by FC46_RS02055.
- ADP + Reduced thioredoxin -> DADP + H2O + Oxidized thioredoxin in the cytosol. Ribonucleoside-Diphosphate Reductase (ADP) (EC 1.17.4.1), encoded by unknown genes and FC46_RS02650.
- GDP + Reduced thioredoxin -> DGDP + H2O + Oxidized thioredoxin in the cytosol. Ribonucleoside-Diphosphate Reductase (GDP) (EC 1.17.4.1), encoded by unknown gene and FC46_RS02650 and unknown gene.
- Reduced thioredoxin + UDP -> DUDP + H2O + Oxidized thioredoxin in the cytosol. Ribonucleoside-Diphosphate Reductase (UDP) (EC 1.17.4.1), encoded by unknown gene and FC46_RS02650 and unknown gene.
- ATP-energy + Thymidine -> ADP + DTMP + H+ in the cytosol. Thymidine Kinase (ATP:Thymidine) (EC 2.7.1.145, 2.7.1.21), encoded by FC46_RS01205.
- ADPribose + H2O -> AMP + 2 H+ + Alpha-D-ribose 5-phosphate in the cytosol. ADPribose Diphosphatase (EC 3.6.1.13), encoded by FC46_RS00945 or FC46_RS05865.
- Cytidine + GTP -> CMP + GDP + H+ in the cytosol. Cytidine kinase (GTP) (EC 2.7.1.213, 2.7.1.48), encoded by FC46_RS02310.
- ATP-energy + CMP <-> ADP + CDP in the cytosol. Cytidylate Kinase (CMP) (EC 2.7.4.14, 2.7.4.25), encoded by FC46_RS03125.
- ATP-energy + CDP <-> ADP + CTP in the cytosol. Nucleoside-Diphosphate Kinase (ATP:CDP) (EC 2.7.4.6), no gene assigned.
- CTP + Reduced thioredoxin -> DCTP + H2O + Oxidized thioredoxin in the cytosol. Ribonucleoside-triphosphate reductase (CTP) (EC 1.17.4.2), encoded by FC46_RS05515.
- CDP + Reduced thioredoxin -> DCDP + H2O + Oxidized thioredoxin in the cytosol. Ribonucleoside-Diphosphate Reductase (CDP) (EC 1.17.4.1), encoded by unknown gene and FC46_RS02650 and unknown gene.
- ATP-energy + DCMP <-> ADP + DCDP in the cytosol. Cytidylate Kinase (dCMP) (EC 2.7.4.13, 2.7.4.14, 2.7.4.25), encoded by FC46_RS03125.
- ATP-energy + Reduced thioredoxin -> DATP + H2O + Oxidized thioredoxin in the cytosol. Ribonucleoside-triphosphate reductase (ATP) (EC 1.17.4.2), encoded by FC46_RS05515.
- GTP + Reduced thioredoxin -> DGTP + H2O + Oxidized thioredoxin in the cytosol. Ribonucleoside-triphosphate reductase (GTP) (EC 1.17.4.2), encoded by FC46_RS05515.
- 5-Phospho-alpha-D-ribose 1-diphosphate + Uracil -> Diphosphate + UMP in the cytosol. Uracil phosphoribosyltransferase (EC 2.4.2.9), encoded by (FC46_RS00450 or FC46_RS07680) and (FC46_RS07680 or FC46_RS00450 or FC46_RS01185).
- GTP + Uridine -> GDP + H+ + UMP in the cytosol. Uridine kinase (GTP:Uridine) (EC 2.7.1.48), encoded by FC46_RS02310.

Genes: FC46_RS03260, FC46_RS00590, FC46_RS02310, FC46_RS01205, FC46_RS02255, FC46_RS00775, FC46_RS01415, FC46_RS03420, FC46_RS02630, FC46_RS06370, FC46_RS01705, FC46_RS01550, FC46_RS00380, FC46_RS02205, FC46_RS02055, FC46_RS02650, FC46_RS00945, FC46_RS05865, FC46_RS03125, FC46_RS05515, FC46_RS06805, FC46_RS00450, FC46_RS07680, FC46_RS01185, FC46_RS04805